One subsystem of Path2Models BMID000000142109, a genome-scale metabolic model of Bordetella pertussis (strain ATCC 9797 / DSM 5571 / NCTC 10739 / 18323): 3 reactions and 2 genes.
The model assigns no subsystems; reactions are grouped by the KEGG pathway of their KEGG reaction, so a group may be only a fragment of its pathway. Arrows are two-way because the pipeline did not curate directions.

- D-argininium(1+) + a 2-oxocarboxylate <-> 5-guanidino-2-oxopentanoate + a D-amino acid in the intracellular. D-Arginine:2-oxoglutarate aminotransferase (EC 2.6.1.21), encoded by BN118_0175 or BN118_0315.
- D-ornithinium(1+) + a 2-oxocarboxylate <-> 5-amino-2-oxopentanoic acid zwitterion + a D-amino acid in the intracellular. D-Ornithine:2-oxoglutarate aminotransferase (EC 2.6.1.21), encoded by BN118_0175 or BN118_0315.
- NH4(+) + 5-amino-2-oxopentanoic acid zwitterion + hydrogen peroxide <-> D-ornithinium(1+) + H2O + dioxygen in the intracellular. D-Ornithine:oxygen oxidoreductase (deaminating) (EC 1.4.3.3), encoded by BN118_0175 or BN118_0315.

Subsystem: D-Arginine and D-ornithine metabolism